2-Oxocarboxylic acid metabolism - Burkholderia cepacia GG4
KEGG pathway bct01210
Organism: Burkholderia cepacia GG4 (Prokaryotes > Bacteria > Betaproteobacteria > Burkholderia)
Genes are placed on KEGG's reference pathway by orthology. The organism may not use every step.
Class: Pathway map

[Valine/isoleucine biosynthesis, pyruvate => valine / 2-oxobutanoate => isoleucine (module M00019, complete in this genome)]
1. Pyruvate => (S)-2-Acetolactate. (S)-2-Acetolactate + CO2 <=> 2 Pyruvate (R00226, EC 2.2.1.6). Catalysed by acetolactate synthase I/II/III large subunit: GEM_0130, GEM_1146, GEM_3771, GEM_4556, GEM_4983; acetolactate synthase I/III small subunit: GEM_1147.
2. (S)-2-Acetolactate <=> 3-Hydroxy-3-methyl-2-oxobutanoic acid (R05071, EC 1.1.1.86). Catalysed by ketol-acid reductoisomerase: GEM_1148.
3. 3-Hydroxy-3-methyl-2-oxobutanoic acid => (R)-2,3-Dihydroxy-3-methylbutanoate. (R)-2,3-Dihydroxy-3-methylbutanoate + NADP+ <=> 3-Hydroxy-3-methyl-2-oxobutanoic acid + NADPH + H+ (R04440, EC 1.1.1.86). Catalysed by ketol-acid reductoisomerase: GEM_1148.
* Alternative to steps 2-3: (S)-2-Acetolactate => (R)-2,3-Dihydroxy-3-methylbutanoate. (R)-2,3-Dihydroxy-3-methylbutanoate + NADP+ <=> (S)-2-Acetolactate + NADPH + H+ (R04439, EC 1.1.1.86). Catalysed by ketol-acid reductoisomerase: GEM_1148.
4. (R)-2,3-Dihydroxy-3-methylbutanoate => 3-Methyl-2-oxobutanoic acid. (R)-2,3-Dihydroxy-3-methylbutanoate <=> 3-Methyl-2-oxobutanoic acid + H2O (R04441, EC 4.2.1.9). Catalysed by dihydroxy-acid dehydratase: GEM_0966, GEM_4481.
5. 3-Methyl-2-oxobutanoic acid <=> L-Valine. L-Valine + 2-Oxoglutarate <=> 3-Methyl-2-oxobutanoic acid + L-Glutamate (R01214, EC 2.6.1.42). Catalysed by branched-chain amino acid aminotransferase: GEM_0802.
6. New starting compound: 2-Oxobutanoate => (S)-2-Aceto-2-hydroxybutanoate. Pyruvate + 2-Oxobutanoate <=> (S)-2-Aceto-2-hydroxybutanoate + CO2 (R08648, EC 2.2.1.6). Catalysed by acetolactate synthase I/II/III large subunit: GEM_0130, GEM_1146, GEM_3771, GEM_4556, GEM_4983; acetolactate synthase I/III small subunit: GEM_1147.
7. (S)-2-Aceto-2-hydroxybutanoate <=> (R)-3-Hydroxy-3-methyl-2-oxopentanoate (R05069, EC 1.1.1.86). Catalysed by ketol-acid reductoisomerase: GEM_1148.
8. (R)-3-Hydroxy-3-methyl-2-oxopentanoate => (R)-2,3-Dihydroxy-3-methylpentanoate. (R)-2,3-Dihydroxy-3-methylpentanoate + NADP+ <=> (R)-3-Hydroxy-3-methyl-2-oxopentanoate + NADPH + H+ (R05068, EC 1.1.1.86). Catalysed by ketol-acid reductoisomerase: GEM_1148.
9. (R)-2,3-Dihydroxy-3-methylpentanoate => (S)-3-Methyl-2-oxopentanoic acid. (R)-2,3-Dihydroxy-3-methylpentanoate <=> (S)-3-Methyl-2-oxopentanoic acid + H2O (R05070, EC 4.2.1.9). Catalysed by dihydroxy-acid dehydratase: GEM_0966, GEM_4481.
10. (S)-3-Methyl-2-oxopentanoic acid <=> L-Isoleucine. L-Isoleucine + 2-Oxoglutarate <=> (S)-3-Methyl-2-oxopentanoic acid + L-Glutamate (R02199, EC 2.6.1.42). Catalysed by branched-chain amino acid aminotransferase: GEM_0802.

[Citrate cycle, first carbon oxidation, oxaloacetate => 2-oxoglutarate (module M00010, complete in this genome)]
1. Oxaloacetate + Acetyl-CoA => Citrate. Citrate + CoA <=> Acetyl-CoA + H2O + Oxaloacetate (R00351, EC 2.3.3.1, 2.3.3.5). Catalysed by citrate synthase: GEM_0896, GEM_4815, GEM_4968; 2-methylcitrate synthase: GEM_5707.
2. Citrate => Isocitrate. Citrate <=> cis-Aconitate + H2O (R01325, EC 4.2.1.3). Catalysed by aconitate hydratase: GEM_4826. Then: Isocitrate <=> cis-Aconitate + H2O (R01900, EC 4.2.1.3). Catalysed by aconitate hydratase: GEM_4826. Alternatively: Citrate <=> Isocitrate (R01324, EC 4.2.1.3). Catalysed by aconitate hydratase: GEM_4826.
3. Isocitrate => 2-Oxoglutarate. Isocitrate + NADP+ <=> Oxalosuccinate + NADPH + H+ (R01899, EC 1.1.1.42). Catalysed by isocitrate dehydrogenase: GEM_0906, GEM_0907. Then: Oxalosuccinate <=> 2-Oxoglutarate + CO2 (R00268, EC 1.1.1.42). Catalysed by isocitrate dehydrogenase: GEM_0906, GEM_0907. Alternatively: Isocitrate + NADP+ <=> 2-Oxoglutarate + CO2 + NADPH + H+ (R00267, EC 1.1.1.42). Catalysed by isocitrate dehydrogenase: GEM_0906, GEM_0907.

[Ornithine biosynthesis, glutamate => ornithine (module M00028, complete in this genome)]
1. L-Glutamate => N-Acetyl-L-glutamate. Acetyl-CoA + L-Glutamate <=> CoA + N-Acetyl-L-glutamate (R00259, EC 2.3.1.1). Catalysed by amino-acid N-acetyltransferase: GEM_3497; glutamate N-acetyltransferase / amino-acid N-acetyltransferase: GEM_2949; amino-acid N-acetyltransferase: GEM_1272.
2. N-Acetyl-L-glutamate => N-Acetyl-L-glutamate 5-phosphate. ATP + N-Acetyl-L-glutamate <=> ADP + N-Acetyl-L-glutamate 5-phosphate (R02649, EC 2.7.2.8). Catalysed by acetylglutamate kinase: GEM_0345.
3. N-Acetyl-L-glutamate 5-phosphate => N-Acetyl-L-glutamate 5-semialdehyde. N-Acetyl-L-glutamate 5-semialdehyde + Orthophosphate + NADP+ <=> N-Acetyl-L-glutamate 5-phosphate + NADPH + H+ (R03443, EC 1.2.1.38). Catalysed by N-acetyl-gamma-glutamyl-phosphate reductase: GEM_0225, GEM_5553.
4. N-Acetyl-L-glutamate 5-semialdehyde => N-Acetylornithine. N-Acetylornithine + 2-Oxoglutarate <=> N-Acetyl-L-glutamate 5-semialdehyde + L-Glutamate (R02283, EC 2.6.1.11). Catalysed by acetylornithine/N-succinyldiaminopimelate aminotransferase: GEM_0939.
5. N-Acetylornithine => L-Ornithine. N-Acetylornithine + H2O <=> Acetate + L-Ornithine (R00669, EC 3.5.1.16). Catalysed by acetylornithine deacetylase: GEM_1479. Alternatively: N-Acetylornithine + L-Glutamate <=> L-Ornithine + N-Acetyl-L-glutamate (R02282, EC 2.3.1.35). Catalysed by glutamate N-acetyltransferase / amino-acid N-acetyltransferase: GEM_2949.

[Leucine biosynthesis, 2-oxoisovalerate => 2-oxoisocaproate (module M00432, complete in this genome)]
1. 3-Methyl-2-oxobutanoic acid + Acetyl-CoA => alpha-Isopropylmalate. alpha-Isopropylmalate + CoA <=> Acetyl-CoA + 3-Methyl-2-oxobutanoic acid + H2O (R01213, EC 2.3.3.13). Catalysed by 2-isopropylmalate synthase: GEM_0627, GEM_1151.
2. alpha-Isopropylmalate => (2R,3S)-3-Isopropylmalate. alpha-Isopropylmalate <=> 2-Isopropylmaleate + H2O (R03968, EC 4.2.1.33). Catalysed by 3-isopropylmalate/(R)-2-methylmalate dehydratase large subunit: GEM_4810; 3-isopropylmalate/(R)-2-methylmalate dehydratase small subunit: GEM_4809. Then: (2R,3S)-3-Isopropylmalate <=> 2-Isopropylmaleate + H2O (R04001, EC 4.2.1.33). Catalysed by 3-isopropylmalate/(R)-2-methylmalate dehydratase large subunit: GEM_4810; 3-isopropylmalate/(R)-2-methylmalate dehydratase small subunit: GEM_4809.
3. (2R,3S)-3-Isopropylmalate => 4-Methyl-2-oxopentanoate. (2R,3S)-3-Isopropylmalate + NAD+ <=> (2S)-2-Isopropyl-3-oxosuccinate + NADH + H+ (R04426, EC 1.1.1.85). Catalysed by 3-isopropylmalate dehydrogenase: GEM_4808. Then: 4-Methyl-2-oxopentanoate + CO2 <=> (2S)-2-Isopropyl-3-oxosuccinate (R01652). Non-enzymatic.

[Isoleucine biosynthesis, pyruvate => 2-oxobutanoate (module M00535, partly present)]
1. Pyruvate => (R)-2-Methylmalate. Reaction R07399. No gene is listed for this step.
2. (R)-2-Methylmalate => 2-Methylmaleate. (R)-2-Methylmalate <=> 2-Methylmaleate + H2O (R03896, EC 4.2.1.35). Catalysed by 3-isopropylmalate/(R)-2-methylmalate dehydratase large subunit: GEM_4810; 3-isopropylmalate/(R)-2-methylmalate dehydratase small subunit: GEM_4809.
3. 2-Methylmaleate => D-erythro-3-Methylmalate. 2-Methylmaleate + H2O <=> D-erythro-3-Methylmalate (R03898, EC 4.2.1.35). Catalysed by 3-isopropylmalate/(R)-2-methylmalate dehydratase large subunit: GEM_4810; 3-isopropylmalate/(R)-2-methylmalate dehydratase small subunit: GEM_4809.
4. D-erythro-3-Methylmalate => 2-Oxobutanoate. 2-Oxobutanoate + CO2 + NADH + H+ <=> D-erythro-3-Methylmalate + NAD+ (R00994, EC 1.1.1.85). Catalysed by 3-isopropylmalate dehydrogenase: GEM_4808.

[Further reactions]
* L-Aspartate => 4-Phospho-L-aspartate. ATP + L-Aspartate <=> ADP + 4-Phospho-L-aspartate (R00480, EC 2.7.2.4). Catalysed by aspartate kinase: GEM_1355.
* 4-Phospho-L-aspartate => L-Aspartate 4-semialdehyde. L-Aspartate 4-semialdehyde + Orthophosphate + NADP+ <=> 4-Phospho-L-aspartate + NADPH + H+ (R02291, EC 1.2.1.11). Catalysed by aspartate-semialdehyde dehydrogenase: GEM_4807.
* 2-Oxoglutarate <=> L-Glutamate. L-Alanine + 2-Oxoglutarate <=> Pyruvate + L-Glutamate (R00258, EC 2.6.1.2). Catalysed by alanine-synthesizing transaminase: GEM_1569.
* 2-Oxoglutarate => Succinyl-CoA. 2-Oxoglutarate + CoA + NAD+ <=> Succinyl-CoA + CO2 + NADH + H+ (R08549, EC 1.2.1.105). Catalysed by 2-oxoglutarate dehydrogenase E1 component: GEM_1925; dihydrolipoyl dehydrogenase: GEM_1293, GEM_1923, GEM_2214; 2-oxoglutarate dehydrogenase E2 component (dihydrolipoamide succinyltransferase): GEM_1924.
* 2-Oxoadipate => Glutaryl-CoA. 2-Oxoadipate + CoA + NAD+ <=> Glutaryl-CoA + CO2 + NADH + H+ (R01933, EC 1.2.1.-). Catalysed by dihydrolipoyl dehydrogenase: GEM_1293, GEM_1923, GEM_2214; 2-oxoglutarate dehydrogenase E2 component (dihydrolipoamide succinyltransferase): GEM_1924.
* 2-Oxoadipate <=> L-2-Aminoadipate. L-2-Aminoadipate + 2-Oxoglutarate <=> 2-Oxoadipate + L-Glutamate (R01939, EC 2.6.1.39). Catalysed by 2-aminoadipate transaminase: GEM_1057, GEM_5209.
* Pyruvate => Acetyl-CoA. Pyruvate + CoA + NAD+ <=> Acetyl-CoA + CO2 + NADH + H+ (R00209, EC 1.2.1.104). Catalysed by pyruvate dehydrogenase E1 component: GEM_1291, GEM_5342; dihydrolipoyl dehydrogenase: GEM_1293, GEM_1923, GEM_2214; pyruvate dehydrogenase E2 component (dihydrolipoyllysine-residue acetyltransferase): GEM_1292, GEM_1587.
* 3-Methyl-2-oxobutanoic acid => 2-Methylpropanoyl-CoA. 3-Methyl-2-oxobutanoic acid + CoA + NAD+ <=> 2-Methylpropanoyl-CoA + CO2 + NADH + H+ (R01210, EC 1.2.1.25). Catalysed by 2-oxoisovalerate dehydrogenase E1 component subunit alpha: GEM_2217; 2-oxoisovalerate dehydrogenase E1 component subunit beta: GEM_2216; dihydrolipoyl dehydrogenase: GEM_1293, GEM_1923, GEM_2214; 2-oxoisovalerate dehydrogenase E2 component (dihydrolipoyl transacylase): GEM_2215.
* 2-Oxobutanoate <=> (S)-2-Aminobutanoate. (S)-2-Aminobutanoate + 2-Oxoglutarate <=> 2-Oxobutanoate + L-Glutamate (R10991, EC 2.6.1.42). Catalysed by branched-chain amino acid aminotransferase: GEM_0802.
* (S)-3-Methyl-2-oxopentanoic acid => (S)-2-Methylbutanoyl-CoA. (S)-3-Methyl-2-oxopentanoic acid + CoA + NAD+ <=> (S)-2-Methylbutanoyl-CoA + CO2 + NADH + H+ (R03171, EC 1.2.1.25). Catalysed by 2-oxoisovalerate dehydrogenase E1 component subunit alpha: GEM_2217; 2-oxoisovalerate dehydrogenase E1 component subunit beta: GEM_2216; dihydrolipoyl dehydrogenase: GEM_1293, GEM_1923, GEM_2214; 2-oxoisovalerate dehydrogenase E2 component (dihydrolipoyl transacylase): GEM_2215.
* alpha-Isopropylmalate => (2R,3S)-3-Isopropylmalate. (2R,3S)-3-Isopropylmalate <=> alpha-Isopropylmalate (R10170, EC 4.2.1.33). Catalysed by 3-isopropylmalate/(R)-2-methylmalate dehydratase large subunit: GEM_4810; 3-isopropylmalate/(R)-2-methylmalate dehydratase small subunit: GEM_4809.
* (2R,3S)-3-Isopropylmalate => 4-Methyl-2-oxopentanoate. (2R,3S)-3-Isopropylmalate + NAD+ <=> 4-Methyl-2-oxopentanoate + CO2 + NADH + H+ (R10052, EC 1.1.1.85). Catalysed by 3-isopropylmalate dehydrogenase: GEM_4808.
* 4-Methyl-2-oxopentanoate <=> L-Leucine. L-Leucine + 2-Oxoglutarate <=> 4-Methyl-2-oxopentanoate + L-Glutamate (R01090, EC 2.6.1.42). Catalysed by branched-chain amino acid aminotransferase: GEM_0802.
* 4-Methyl-2-oxopentanoate => 3-Methylbutanoyl-CoA. 4-Methyl-2-oxopentanoate + CoA + NAD+ <=> 3-Methylbutanoyl-CoA + CO2 + NADH + H+ (R01651, EC 1.2.1.25). Catalysed by 2-oxoisovalerate dehydrogenase E1 component subunit alpha: GEM_2217; 2-oxoisovalerate dehydrogenase E1 component subunit beta: GEM_2216; dihydrolipoyl dehydrogenase: GEM_1293, GEM_1923, GEM_2214; 2-oxoisovalerate dehydrogenase E2 component (dihydrolipoyl transacylase): GEM_2215.
* L-Alanine <=> Pyruvate. L-Alanine + Glyoxylate <=> Pyruvate + Glycine (R00369, EC 2.6.1.-). Catalysed by 2-aminoadipate transaminase: GEM_1057, GEM_5209.
* 2-(2'-Methylthio)ethylmalic acid <=> 3-(2'-Methylthio)ethylmalic acid (R08620, EC 4.2.1.170). Catalysed by 3-isopropylmalate/(R)-2-methylmalate dehydratase large subunit: GEM_4810.
* Links 2-Oxo-5-methylthiopentanoic acid and Homomethionine. 2-Oxo-5-methylthiopentanoic acid + L-Amino acid <=> Homomethionine + 2-Oxo acid (R08622, EC 2.6.1.-). Catalysed by branched-chain amino acid aminotransferase: GEM_0802.
* 2-(3'-Methylthio)propylmalic acid <=> 3-(3'-Methylthio)propylmalic acid (R08624, EC 4.2.1.170). Catalysed by 3-isopropylmalate/(R)-2-methylmalate dehydratase large subunit: GEM_4810.
* Links 2-Oxo-6-methylthiohexanoic acid and Dihomomethionine. 2-Oxo-6-methylthiohexanoic acid + L-Amino acid <=> Dihomomethionine + 2-Oxo acid (R08626, EC 2.6.1.-). Catalysed by branched-chain amino acid aminotransferase: GEM_0802.
* 2-(4'-Methylthio)butylmalic acid <=> 3-(4'-Methylthio)butylmalic acid (R08628, EC 4.2.1.170). Catalysed by 3-isopropylmalate/(R)-2-methylmalate dehydratase large subunit: GEM_4810.
* 2-(5'-Methylthio)pentylmalic acid <=> 3-(5'-Methylthio)pentylmalic acid (R08634, EC 4.2.1.170). Catalysed by 3-isopropylmalate/(R)-2-methylmalate dehydratase large subunit: GEM_4810.
* 2-(6'-Methylthio)hexylmalic acid <=> 3-(6'-Methylthio)hexylmalic acid (R08641, EC 4.2.1.170). Catalysed by 3-isopropylmalate/(R)-2-methylmalate dehydratase large subunit: GEM_4810.
* 2-(7'-Methylthio)heptylmalic acid <=> 3-(7'-Methylthio)heptylmalic acid (R08645, EC 4.2.1.170). Catalysed by 3-isopropylmalate/(R)-2-methylmalate dehydratase large subunit: GEM_4810.

[Modules complete in this genome]
* Valine/isoleucine biosynthesis, pyruvate => valine / 2-oxobutanoate => isoleucine (M00019)
* Ornithine biosynthesis, glutamate => ornithine (M00028)
* Citrate cycle, first carbon oxidation, oxaloacetate => 2-oxoglutarate (M00010)
* Citrate cycle, second carbon oxidation, 2-oxoglutarate => oxaloacetate (M00011)
* Leucine biosynthesis, 2-oxoisovalerate => 2-oxoisocaproate (M00432)
* Pyruvate oxidation, pyruvate => acetyl-CoA (M00307)
